Methionine and cysteine metabolism in Escherichia coli NE1487
Subsystem of AGORA2 Escherichia coli NE1487, a genome-scale metabolic model of Escherichia coli NE1487, version 2.01. It holds 30 reactions and 41 genes.

1. homoserine O-succinyltransferase, EC 2.3.1.46
   L-homoserine + Succinyl-CoA → CoA + O-Succinyl-L-homoserine  (cytosol)
   Genes: 1005485.3.5235.peg

2. O-succinylhomoserine lyase reversible, EC 4.2.99.9
   L-cysteine + O-Succinyl-L-homoserine ⇌ L-cystathionine + H+ + Succinate  (cytosol)
   Genes: WP_001301705.1 or BF01_RS01425

3. cystathionine b-lyase, EC 4.4.1.8
   L-cystathionine + H2O → L-homocysteine + Ammonium + Pyruvate  (cytosol)
   Genes: BF01_RS06145 or WP_001302355.1

4. Adenosylhomocysteinase, EC 3.3.1.1
   S-Adenosyl-L-homocysteine + H2O ⇌ Adenosine + L-homocysteine  (cytosol)
   Genes: WP_000891621.1

5. Cystathionine Beta-Synthase, EC 4.2.1.22
   L-homocysteine + L-serine → L-cystathionine + H2O  (cytosol)
   Genes: 1005485.3.3507_5.peg or 1005485.3.3514_7.peg

6. Methionine Synthase, EC 2.1.1.13
   5-Methyltetrahydrofolate + L-homocysteine → H+ + L-methionine + 5,6,7,8-Tetrahydrofolate  (cytosol)
   Genes: 1005485.3.5241.peg

7. Methionine Adenosyltransferase, EC 2.5.1.6
   ATP + H2O + L-methionine → S-Adenosyl-L-methionine + phosphate + Diphosphate  (cytosol)
   Genes: BF01_RS06460 or BF01_RS33080

8. Methyltransferase, EC 2.1.1.-
   5 Methyltetrahydropteroyltri L glutamate + S-Adenosyl-L-homocysteine + H+ ⇌ S-Adenosyl-L-methionine + Tetrahydropteroyltri L glutamate  (cytosol)
   Genes: WP_000153906.1 or BF01_RS01970

9. S-adenosyl-L-methionine:(S)-coclaurine-N-methyltransferase
   S-Adenosyl-L-methionine + (S)-Coclaurine ⇌ S-Adenosyl-L-homocysteine + H+ + (S)-N-Methylcoclaurine  (cytosol)
   Genes: BF01_RS14190 or WP_001286573.1

10. S-adenosylhomocysteine nucleosidase reversible, EC 3.2.2.9
   S-Adenosyl-L-homocysteine + H2O ⇌ Adenine + S-Ribosyl-L-homocysteine  (cytosol)
   Genes: BF01_RS23440 and BF01_RS23440

11. S-ribosylhomocysteine cleavage enzyme, EC 4.4.1.21
   S-Ribosyl-L-homocysteine → 4,5-dihydroxy-2,3-pentanedione + L-homocysteine  (cytosol)
   Genes: BF01_RS07765 or WP_001130215.1

12. 5 methyltetrahydropteroyltriglutamate homocysteine S methyltransferase, EC 2.1.1.14
   5 Methyltetrahydropteroyltri L glutamate + L-homocysteine → L-methionine + Tetrahydropteroyltri L glutamate  (cytosol)
   Genes: 1005485.3.5047_18.peg

13. methionine g lyase, EC 4.4.1.11
   H2O + L-methionine → 2-Oxobutanoate + Methanethiol + Ammonium  (cytosol)
   Genes: BF01_RS11810

14. O-succinylhomoserine lyase (elimination), reversible, EC 4.2.99.9
   H2O + O-Succinyl-L-homoserine ⇌ 2-Oxobutanoate + H+ + Ammonium + Succinate  (cytosol)
   Genes: BF01_RS01425 or WP_001301705.1

15. L-methionine methanethiol-lyase
   L-methionine ⇌ 2-Aminobut-2-enoate + Methanethiol  (cytosol)
   Genes: BF01_RS11810

16. L-methionine-S-oxide reductase, reversible, EC 1.8.4.13, 1.8.4.14
   L-Methionine Sulfoxide + Reduced thioredoxin ⇌ H2O + L-methionine + Oxidized thioredoxin  (cytosol)
   Genes: BF01_RS25025

17. cysteine synthase (Thiosulfate), EC 2.5.1.47
   O-Acetyl-L-serine + Reduced thioredoxin + thiosulfate(2-) ⇌ Acetate + L-cysteine + H+ + Sulfite + Oxidized thioredoxin  (cytosol)
   Genes: BF01_RS08950

18. Cysteine Desulfhydrase, EC 4.4.1.1
   L-cysteine + H2O → Hydrogen sulfide + Ammonium + Pyruvate  (cytosol)
   Genes: WP_001302355.1 or BF01_RS06145

19. cysteine synthase, EC 2.5.1.47
   O-Acetyl-L-serine + Hydrogen sulfide → Acetate + L-cysteine + H+  (cytosol)
   Genes: 1005485.3.3507_5.peg or 1005485.3.3514_7.peg

20. Cysteine Transaminase, EC 2.6.1.1, 2.6.1.3
   2-Oxoglutarate + L-cysteine ⇌ L-glutamate + 3-mercaptopyruvate  (cytosol)
   Genes: WP_000612040.1

21. 2-keto-4-methylthiobutyrate transamination, EC 2.6.1.5, 2.6.1.57
   2-keto-4-methylthiobutyrate + L-glutamate → 2-Oxoglutarate + L-methionine  (cytosol)
   Genes: BF01_RS21025

22. 3-Mercaptopyruvate:Cyanide Sulfurtransferase, EC 2.8.1.2
   3-mercaptopyruvate + Sulfite → Pyruvate + thiosulfate(2-)  (cytosol)
   Genes: WP_000951221.1 or BF01_RS19930

23. 3-sulfolactate bisulfite-lyase
   3-Sulfolactate ⇌ H+ + Pyruvate + Sulfite  (cytosol)
   Genes: BF01_RS13255 or WP_001237796.1

24. 3-Mercaptolactate:NAD+ Oxidoreductase, EC 1.1.1.27
   3-Mercaptolactate + NAD+ ⇌ H+ + 3-mercaptopyruvate + NADH  (cytosol)
   Genes: BF01_RS03225

25. 3-Mercaptopyruvate Sulfurtransferase, EC 2.8.1.2
   hydrogen cyanide + 3-mercaptopyruvate → H+ + Pyruvate + thiocyanate  (cytosol)
   Genes: BF01_RS19930 or WP_000951221.1

26. O-Acetyl-L-homoserine succinate-lyase (adding cysteine), EC 2.5.1.48
   O-Acetyl-L-homoserine + L-cysteine → Acetate + L-cystathionine + H+  (cytosol)
   Genes: 1005485.3.5169.peg

27. S-adenosyl-L-methionine:S-adenosyl-L-methionine 3-amino-3-carboxypropyltransferase
   3 S-Adenosyl-L-methionine ⇌ 3 5-Methylthioadenosine + 4 H+ + Nicotianamine  (cytosol)
   Genes: BF01_RS08950

28. RE3009C
   Phosphoadenosine phosphosulfate + Reduced thioredoxin → 2 H+ + adenosine 3,5-bismonophosphate(4-) + Sulfite + Oxidized thioredoxin  (cytosol)
   Genes: (unknown gene and BF01_RS07410) or (WP_000526515.1 or WP_000534648.1)

29. Serine acetyltransferase (EC 2.3.1.30)
   Acetyl-CoA + L-serine → O-Acetyl-L-serine + CoA  (cytosol)
   Genes: 1005485.3.2875_1.peg or 1005485.3.4776_1.peg or 1005485.3.674_4.peg

30. L-Serine Ammonia-Lyase Ec:4.3.1.17
   L-serine → Ammonium + Pyruvate  (cytosol)
   Genes: (WP_000624305.1 or WP_000622103.1) or ((BF01_RS07220 or BF01_RS12440 or BF01_RS05650) and (BF01_RS07220 or BF01_RS12440 or BF01_RS05650))

Genes: WP_000153906.1, BF01_RS01970, WP_000891621.1, BF01_RS23440, BF01_RS14190, WP_001286573.1, BF01_RS08950, WP_001302355.1, BF01_RS06145, 1005485.3.3507_5.peg, 1005485.3.3514_7.peg, WP_000612040.1, WP_000951221.1, BF01_RS19930, 1005485.3.5235.peg, BF01_RS03225, BF01_RS06460, BF01_RS33080, 1005485.3.5169.peg, BF01_RS11810, 1005485.3.5241.peg, BF01_RS25025, 1005485.3.5047_18.peg, BF01_RS07410, WP_000526515.1, WP_000534648.1, BF01_RS07765, WP_001130215.1, 1005485.3.2875_1.peg, 1005485.3.4776_1.peg, 1005485.3.674_4.peg, WP_001301705.1, BF01_RS01425, BF01_RS13255, WP_001237796.1, BF01_RS21025, WP_000624305.1, WP_000622103.1, BF01_RS07220, BF01_RS12440, BF01_RS05650